Pathway: Sulfur cycle - Mumia sp. ZJ1417
KEGG pathway muz01320
Organism: Mumia sp. ZJ1417 (Prokaryotes > Bacteria > Actinomycetota > Mumia)
Genes are placed on KEGG's reference pathway by orthology. The organism may not use every step.
Class: Pathway map

Assimilatory sulfate reduction, sulfate => H2S (module M00176, partly present)
Step 1: Sulfate => Adenylyl sulfate. ATP + Sulfate <=> Diphosphate + Adenylyl sulfate (R00529, EC 2.7.7.4). Catalysed by sulfate adenylyltransferase subunit 1: H4N58_02720; sulfate adenylyltransferase subunit 2: cysD (H4N58_02725); sulfate adenylyltransferase: cysC (H4N58_02740).
Step 2: Adenylyl sulfate => 3'-Phosphoadenylyl sulfate. Reaction R00509. No gene is listed for this step.
Step 3: 3'-Phosphoadenylyl sulfate => Sulfite. Thioredoxin + 3'-Phosphoadenylyl sulfate <=> Thioredoxin disulfide + Sulfite + Adenosine 3',5'-bisphosphate (R02021, EC 1.8.4.8). Catalysed by phosphoadenosine phosphosulfate reductase: H4N58_08530.
Step 4: Sulfite => Hydrogen sulfide. Hydrogen sulfide + 6 Oxidized ferredoxin + 3 H2O <=> Sulfite + 6 Reduced ferredoxin + 6 H+ (R00859, EC 1.8.7.1). Catalysed by sulfite reductase (ferredoxin): H4N58_08540.
